Pathway: Carbon metabolism - Myotis myotis (greater mouse-eared bat)
KEGG pathway mmyo01200
Organism: Myotis myotis (greater mouse-eared bat) (Eukaryotes > Animals > Mammals > Chiroptera)
The steps and any description are KEGG's general ones. This genome's genes are matched to them by orthology.
Class: Pathway map

Carbon metabolism is the most basic aspect of life. This map presents an overall view of central carbon metabolism, where the number of carbons is shown for each compound denoted by a circle, excluding a cofactor (CoA, CoM, THF, or THMPT) that is replaced by an asterisk. The map contains carbon utilization pathways of glycolysis (map00010), pentose phosphate pathway (map00030), and citrate cycle (map00020), and six known carbon fixation pathways (map00710 and map00720) as well as some pathways of methane metabolism (map00680). The six carbon fixation pathways are: (1) reductive pentose phosphate cycle (Calvin cycle) in plants and cyanobacteria that perform oxygenic photosynthesis, (2) reductive citrate cycle in photosynthetic green sulfur bacteria and some chemolithoautotrophs, (3) 3-hydroxypropionate bi-cycle in photosynthetic green nonsulfur bacteria, two variants of 4-hydroxybutyrate pathways in Crenarchaeota called (4) hydroxypropionate-hydroxybutyrate cycle and (5) dicarboxylate-hydroxybutyrate cycle, and (6) reductive acetyl-CoA pathway in methanogenic bacteria.

[Pentose phosphate pathway (Pentose phosphate cycle) (module M00004, complete in this genome)]
1) beta-D-Glucose 6-phosphate => D-Glucono-1,5-lactone 6-phosphate. beta-D-Glucose 6-phosphate + NADP+ <=> D-Glucono-1,5-lactone 6-phosphate + NADPH + H+ (R02736, EC 1.1.1.363, 1.1.1.49). Catalysed by glucose-6-phosphate 1-dehydrogenase: G6PD (118653689), 118671229; hexose-6-phosphate dehydrogenase: H6PD (118676175). Alternatively: beta-D-Glucose 6-phosphate + NAD+ <=> D-Glucono-1,5-lactone 6-phosphate + NADH + H+ (R10907, EC 1.1.1.363). Catalysed by glucose-6-phosphate 1-dehydrogenase: G6PD, 118671229.
2) D-Glucono-1,5-lactone 6-phosphate => 6-Phospho-D-gluconate. D-Glucono-1,5-lactone 6-phosphate + H2O <=> 6-Phospho-D-gluconate (R02035, EC 3.1.1.31). Catalysed by 6-phosphogluconolactonase: PGLS (118657896); hexose-6-phosphate dehydrogenase: H6PD.
3) 6-Phospho-D-gluconate => D-Ribulose 5-phosphate. 6-Phospho-D-gluconate + NADP+ <=> D-Ribulose 5-phosphate + CO2 + NADPH + H+ (R01528, EC 1.1.1.44). Catalysed by 6-phosphogluconate dehydrogenase: PGD (118677606). Alternatively: 6-Phospho-D-gluconate + NAD+ <=> D-Ribulose 5-phosphate + CO2 + NADH + H+ (R10221, EC 1.1.1.343). Catalysed by 6-phosphogluconate dehydrogenase: PGD.
4) D-Ribulose 5-phosphate <=> D-Xylulose 5-phosphate (R01529, EC 5.1.3.1). Catalysed by ribulose-phosphate 3-epimerase: RPE (118661260).
5) From the product of step 3: D-Ribulose 5-phosphate <=> D-Ribose 5-phosphate. D-Ribose 5-phosphate <=> D-Ribulose 5-phosphate (R01056, EC 5.3.1.6). Catalysed by ribose 5-phosphate isomerase A: RPIA (118676505).
6) D-Ribose 5-phosphate + D-Xylulose 5-phosphate <=> Sedoheptulose 7-phosphate + D-Glyceraldehyde 3-phosphate. Sedoheptulose 7-phosphate + D-Glyceraldehyde 3-phosphate <=> D-Ribose 5-phosphate + D-Xylulose 5-phosphate (R01641, EC 2.2.1.1). Catalysed by transketolase: TKTL1 (118653960), TKTL2 (118658865), TKT (118667982).
7) Sedoheptulose 7-phosphate + D-Glyceraldehyde 3-phosphate <=> D-Erythrose 4-phosphate + D-Fructose 6-phosphate (R08575, EC 2.2.1.2). Catalysed by transaldolase: TALDO1 (118649034).
8) D-Erythrose 4-phosphate + D-Xylulose 5-phosphate <=> D-Fructose 6-phosphate + D-Glyceraldehyde 3-phosphate. D-Fructose 6-phosphate + D-Glyceraldehyde 3-phosphate <=> D-Erythrose 4-phosphate + D-Xylulose 5-phosphate (R01067, EC 2.2.1.1). Catalysed by transketolase: TKTL1, TKTL2, TKT.
9) D-Fructose 6-phosphate <=> alpha-D-Glucose 6-phosphate. alpha-D-Glucose 6-phosphate <=> D-Fructose 6-phosphate (R13199, EC 5.3.1.9). Catalysed by glucose-6-phosphate isomerase: GPI (118674336).
10) alpha-D-Glucose 6-phosphate <=> beta-D-Glucose 6-phosphate (R02739, EC 5.3.1.9). Catalysed by glucose-6-phosphate isomerase: GPI.

[Glycolysis (Embden-Meyerhof pathway), glucose => pyruvate (module M00001, complete in this genome)]
1) alpha-D-Glucose => alpha-D-Glucose 6-phosphate. ATP + alpha-D-Glucose <=> ADP + alpha-D-Glucose 6-phosphate (R01786, EC 2.7.1.1, 2.7.1.2). Catalysed by hexokinase: HK3 (118658712), HK2 (118668817), HK1 (118670089), HKDC1 (118670090); glucokinase: GCK (118665862). Alternatively: alpha-D-Glucose + ADP <=> alpha-D-Glucose 6-phosphate + AMP (R09085, EC 2.7.1.147). Catalysed by ADP-dependent glucokinase: ADPGK (118675492).
2) alpha-D-Glucose 6-phosphate <=> D-Fructose 6-phosphate. Reaction R13199 (GPI), as in step 9 of module M00004.
3) D-Fructose 6-phosphate => D-Fructose 1,6-bisphosphate. ATP + D-Fructose 6-phosphate <=> ADP + D-Fructose 1,6-bisphosphate (R00756, EC 2.7.1.11). Catalysed by 6-phosphofructokinase 1: PFKM (118649796), PFKP (118672725), PFKL (118676166).
4) D-Fructose 1,6-bisphosphate <=> Glycerone phosphate + D-Glyceraldehyde 3-phosphate (R01068, EC 4.1.2.13). Catalysed by fructose-bisphosphate aldolase, class I: ALDOA (118656234), ALDOB (118667241), ALDOC (118671831).
5) Glycerone phosphate <=> D-Glyceraldehyde 3-phosphate. D-Glyceraldehyde 3-phosphate <=> Glycerone phosphate (R01015, EC 5.3.1.1). Catalysed by triosephosphate isomerase (TIM): TPI1 (118649727).
6) D-Glyceraldehyde 3-phosphate <=> 3-Phospho-D-glyceroyl phosphate. D-Glyceraldehyde 3-phosphate + Orthophosphate + NAD+ <=> 3-Phospho-D-glyceroyl phosphate + NADH + H+ (R01061, EC 1.2.1.12). Catalysed by glyceraldehyde 3-phosphate dehydrogenase (phosphorylating): GAPDH (118649503), 118662819, 118663422.
7) 3-Phospho-D-glyceroyl phosphate <=> 3-Phospho-D-glycerate. ATP + 3-Phospho-D-glycerate <=> ADP + 3-Phospho-D-glyceroyl phosphate (R01512, EC 2.7.2.3). Catalysed by phosphoglycerate kinase: PGK1 (118653937), PGK2 (118660710), 118679313.
8) 3-Phospho-D-glycerate <=> 2-Phospho-D-glycerate. 2-Phospho-D-glycerate <=> 3-Phospho-D-glycerate (R01518, EC 5.4.2.11). Catalysed by 2,3-bisphosphoglycerate-dependent phosphoglycerate mutase: 118651356, 118651587, 118659183, PGAM2 (118665857), PGAM1 (118669904).
9) 2-Phospho-D-glycerate <=> Phosphoenolpyruvate. 2-Phospho-D-glycerate <=> Phosphoenolpyruvate + H2O (R00658, EC 4.2.1.11). Catalysed by enolase 1/2/3: ENO2 (118651906), ENO3 (118671960), ENO1 (118676677); enolase 4: ENO4 (118669709).
10) Phosphoenolpyruvate => Pyruvate. ATP + Pyruvate <=> ADP + Phosphoenolpyruvate (R00200, EC 2.7.1.40). Catalysed by pyruvate kinase: PKM (118675415); pyruvate kinase isozymes R/L: PKLR (118673208).

[Citrate cycle (TCA cycle, Krebs cycle) (module M00009, complete in this genome)]
1) Acetyl-CoA + Oxaloacetate <=> Citrate. Citrate + CoA <=> Acetyl-CoA + H2O + Oxaloacetate (R00351, EC 2.3.3.1). Catalysed by citrate synthase: CS (118651785).
2) Citrate => Isocitrate. Citrate <=> cis-Aconitate + H2O (R01325, EC 4.2.1.3). Catalysed by aconitate hydratase: ACO2 (118649582), ACO1 (118667614), 118670328. Then: Isocitrate <=> cis-Aconitate + H2O (R01900, EC 4.2.1.3). Catalysed by aconitate hydratase: ACO2, ACO1, 118670328. Alternatively: Citrate <=> Isocitrate (R01324, EC 4.2.1.3). Catalysed by aconitate hydratase: ACO2, ACO1, 118670328.
3) Isocitrate => 2-Oxoglutarate. Isocitrate + NADP+ <=> Oxalosuccinate + NADPH + H+ (R01899, EC 1.1.1.42). Catalysed by isocitrate dehydrogenase: IDH1 (118661213), IDH2 (118679247). Then: Oxalosuccinate <=> 2-Oxoglutarate + CO2 (R00268, EC 1.1.1.42). Catalysed by isocitrate dehydrogenase: IDH1, IDH2. Alternatively: Isocitrate + NADP+ <=> 2-Oxoglutarate + CO2 + NADPH + H+ (R00267, EC 1.1.1.42). Catalysed by isocitrate dehydrogenase: IDH1, IDH2. Alternatively: Isocitrate + NAD+ <=> 2-Oxoglutarate + CO2 + NADH + H+ (R00709, EC 1.1.1.41). Catalysed by isocitrate dehydrogenase (NAD+): IDH3G (118653946), 118659239, IDH3B (118662827), IDH3A (118679056).
4) 2-Oxoglutarate + Enzyme N6-(lipoyl)lysine => [Dihydrolipoyllysine-residue succinyltransferase] S-succinyldihydrolipoyllysine. 2-Oxoglutarate + Thiamin diphosphate <=> 3-Carboxy-1-hydroxypropyl-ThPP + CO2 (R00621, EC 1.2.4.2). Catalysed by 2-oxoglutarate dehydrogenase E1 component: OGDH (118665870), OGDHL (118679362). Then: 3-Carboxy-1-hydroxypropyl-ThPP + Enzyme N6-(lipoyl)lysine <=> [Dihydrolipoyllysine-residue succinyltransferase] S-succinyldihydrolipoyllysine + Thiamin diphosphate (R03316, EC 1.2.4.2). Catalysed by 2-oxoglutarate dehydrogenase E1 component: OGDH, OGDHL. Alternatively: 2-Oxoglutarate + Enzyme N6-(lipoyl)lysine <=> [Dihydrolipoyllysine-residue succinyltransferase] S-succinyldihydrolipoyllysine + CO2 (R01700, EC 1.2.4.2). Catalysed by 2-oxoglutarate dehydrogenase E1 component: OGDH, OGDHL.
5) [Dihydrolipoyllysine-residue succinyltransferase] S-succinyldihydrolipoyllysine => Succinyl-CoA + Enzyme N6-(dihydrolipoyl)lysine. Succinyl-CoA + Enzyme N6-(dihydrolipoyl)lysine <=> CoA + [Dihydrolipoyllysine-residue succinyltransferase] S-succinyldihydrolipoyllysine (R02570, EC 2.3.1.61). Catalysed by 2-oxoglutarate dehydrogenase E2 component (dihydrolipoamide succinyltransferase): DLST (118658128), 118674021.
6) Enzyme N6-(dihydrolipoyl)lysine => Enzyme N6-(lipoyl)lysine. Enzyme N6-(dihydrolipoyl)lysine + NAD+ <=> Enzyme N6-(lipoyl)lysine + NADH + H+ (R07618, EC 1.8.1.4). Catalysed by dihydrolipoyl dehydrogenase: DLD (118665986).
7) Succinyl-CoA <=> Succinate. GTP + Succinate + CoA <=> GDP + Orthophosphate + Succinyl-CoA (R00432, EC 6.2.1.4). Catalysed by succinyl-CoA synthetase alpha subunit: SUCLG1 (118669385); succinyl-CoA synthetase beta subunit: SUCLA2 (118650121), SUCLG2 (118667905). Alternatively: ITP + Succinate + CoA <=> IDP + Orthophosphate + Succinyl-CoA (R00727, EC 6.2.1.4). Catalysed by succinyl-CoA synthetase alpha subunit: SUCLG1; succinyl-CoA synthetase beta subunit: SUCLA2, SUCLG2.
8) Succinate <=> Fumarate. Quinone + Succinate <=> Hydroquinone + Fumarate (R02164, EC 1.3.5.1). Catalysed by succinate dehydrogenase (ubiquinone) flavoprotein subunit: SDHA (118655921); succinate dehydrogenase (ubiquinone) iron-sulfur subunit: 118670565, SDHB (118676311); succinate dehydrogenase (ubiquinone) cytochrome b560 subunit: SDHC (118672944); succinate dehydrogenase (ubiquinone) membrane anchor subunit: SDHD (118664349).
9) Fumarate <=> (S)-Malate. (S)-Malate <=> Fumarate + H2O (R01082, EC 4.2.1.2). Catalysed by fumarate hydratase, class II: FH (118678831).
10) (S)-Malate <=> Oxaloacetate. (S)-Malate + NAD+ <=> Oxaloacetate + NADH + H+ (R00342, EC 1.1.1.37). Catalysed by malate dehydrogenase: MDH1 (118668948); malate dehydrogenase: MDH2 (118656408).

[Glycine cleavage system (module M00621, complete in this genome)]
1) Glycine + Lipoylprotein <=> [Protein]-S8-aminomethyldihydrolipoyllysine + CO2 (R03425, EC 1.4.4.2). Catalysed by glycine cleavage system P protein (glycine dehydrogenase): GLDC (118667537).
2) [Protein]-S8-aminomethyldihydrolipoyllysine + Tetrahydrofolate <=> Dihydrolipoylprotein + 5,10-Methylenetetrahydrofolate + Ammonia (R04125, EC 2.1.2.10). Catalysed by glycine cleavage system T protein (aminomethyltransferase): AMT (118668479).
3) Dihydrolipoylprotein => Lipoylprotein. Dihydrolipoylprotein + NAD+ <=> Lipoylprotein + NADH + H+ (R03815, EC 1.8.1.4). Catalysed by dihydrolipoyl dehydrogenase: DLD.
4) From the substrate of step 2: Glycine + Tetrahydrofolate => Ammonia + 5,10-Methylenetetrahydrofolate. Glycine + Tetrahydrofolate + NAD+ <=> 5,10-Methylenetetrahydrofolate + Ammonia + CO2 + NADH + H+ (R01221, EC 1.4.1.27). Catalysed by glycine cleavage system P protein (glycine dehydrogenase): GLDC; dihydrolipoyl dehydrogenase: DLD; glycine cleavage system T protein (aminomethyltransferase): AMT; glycine cleavage system H protein: 118662072, 118663720, 118666526, GCSH (118674591).

[Serine biosynthesis, glycerate-3P => serine (module M00020, complete in this genome)]
1) 3-Phospho-D-glycerate => 3-Phosphonooxypyruvate. 3-Phospho-D-glycerate + NAD+ <=> 3-Phosphonooxypyruvate + NADH + H+ (R01513, EC 1.1.1.95). Catalysed by D-3-phosphoglycerate dehydrogenase / 2-oxoglutarate reductase: 118652694, PHGDH (118672830).
2) 3-Phosphonooxypyruvate => O-Phospho-L-serine. O-Phospho-L-serine + 2-Oxoglutarate <=> 3-Phosphonooxypyruvate + L-Glutamate (R04173, EC 2.6.1.52). Catalysed by phosphoserine aminotransferase: PSAT1 (118667434).
3) O-Phospho-L-serine => L-Serine. O-Phospho-L-serine + H2O <=> L-Serine + Orthophosphate (R00582, EC 3.1.3.3). Catalysed by phosphoserine phosphatase: PSPH (118655917).

[Propanoyl-CoA metabolism, propanoyl-CoA => succinyl-CoA (module M00741, complete in this genome)]
1) Propanoyl-CoA => (S)-Methylmalonyl-CoA. ATP + Propanoyl-CoA + HCO3- <=> ADP + Orthophosphate + (S)-Methylmalonyl-CoA (R01859, EC 6.4.1.3). Catalysed by propionyl-CoA carboxylase alpha subunit: PCCA (118649783); propionyl-CoA carboxylase beta subunit: PCCB (118668144).
2) (S)-Methylmalonyl-CoA => (R)-Methylmalonyl-CoA. (R)-Methylmalonyl-CoA <=> (S)-Methylmalonyl-CoA (R02765, EC 5.1.99.1). Catalysed by methylmalonyl-CoA/ethylmalonyl-CoA epimerase: MCEE (118679196).
3) (R)-Methylmalonyl-CoA <=> Succinyl-CoA (R00833, EC 5.4.99.2). Catalysed by methylmalonyl-CoA mutase: MMUT (118659980).

[Reductive pentose phosphate cycle (Calvin cycle) (module M00165, partly present)]
1) CO2 + D-Ribulose 1,5-bisphosphate => 3-Phospho-D-glycerate. Reaction R00024. No gene is listed for this step.
2) 3-Phospho-D-glycerate <=> 3-Phospho-D-glyceroyl phosphate. Reaction R01512 (PGK1, PGK2, 118679313), as in step 7 of module M00001.
3) 3-Phospho-D-glyceroyl phosphate <=> D-Glyceraldehyde 3-phosphate. Reaction R01061 (GAPDH, 118662819, 118663422), as in step 6 of module M00001.
4) D-Glyceraldehyde 3-phosphate <=> Glycerone phosphate. Reaction R01015 (TPI1), as in step 5 of module M00001.
5) D-Glyceraldehyde 3-phosphate + Glycerone phosphate <=> D-Fructose 1,6-bisphosphate. Reaction R01068 (ALDOA, ALDOB, ALDOC), as in step 4 of module M00001.
6) D-Fructose 1,6-bisphosphate => D-Fructose 6-phosphate. D-Fructose 1,6-bisphosphate + H2O <=> D-Fructose 6-phosphate + Orthophosphate (R00762, EC 3.1.3.11). Catalysed by fructose-1,6-bisphosphatase I: FBP2 (118667635), FBP1 (118667636).
7) D-Fructose 6-phosphate + D-Glyceraldehyde 3-phosphate <=> D-Erythrose 4-phosphate + D-Xylulose 5-phosphate. Reaction R01067 (TKTL1, TKTL2, TKT), as in step 8 of module M00004.
8) D-Erythrose 4-phosphate + Glycerone phosphate => Sedoheptulose 1,7-bisphosphate. Sedoheptulose 1,7-bisphosphate <=> Glycerone phosphate + D-Erythrose 4-phosphate (R01829, EC 4.1.2.13). Catalysed by fructose-bisphosphate aldolase, class I: ALDOA, ALDOB, ALDOC.
9) From the product of step 7: D-Erythrose 4-phosphate + D-Fructose 6-phosphate <=> Sedoheptulose 7-phosphate + D-Glyceraldehyde 3-phosphate. Reaction R08575 (TALDO1), as in step 7 of module M00004.
10) From the product of step 8: Sedoheptulose 1,7-bisphosphate => Sedoheptulose 7-phosphate. Reaction R01845. No gene is listed for this step.
11) Sedoheptulose 7-phosphate + D-Glyceraldehyde 3-phosphate <=> D-Ribose 5-phosphate + D-Xylulose 5-phosphate. Reaction R01641 (TKTL1, TKTL2, TKT), as in step 6 of module M00004.
12) D-Ribose 5-phosphate <=> D-Ribulose 5-phosphate. Reaction R01056 (RPIA), as in step 5 of module M00004.
13) From the product of step 11: D-Xylulose 5-phosphate <=> D-Ribulose 5-phosphate. Reaction R01529 (RPE), as in step 4 of module M00004.
14) D-Ribulose 5-phosphate => D-Ribulose 1,5-bisphosphate. Reaction R01523. No gene is listed for this step.

[Photorespiration (module M00532, partly present)]
1) D-Ribulose 1,5-bisphosphate => 2-Phosphoglycolate + 3-Phospho-D-glycerate. Reaction R03140. No gene is listed for this step.
2) 2-Phosphoglycolate => Glycolate. 2-Phosphoglycolate + H2O <=> Glycolate + Orthophosphate (R01334, EC 3.1.3.18). Catalysed by phosphoglycolate phosphatase: PGP (118656156).
3) Glycolate + Oxygen <=> Glyoxylate + Hydrogen peroxide (R00475, EC 1.1.3.15). Catalysed by (S)-2-hydroxy-acid oxidase: HAO1 (118662423), HAO2 (118672877).
4) Hydrogen peroxide => Oxygen. 2 Hydrogen peroxide <=> Oxygen + 2 H2O (R00009, EC 1.11.1.6). Catalysed by catalase: CAT (118665148).
5) From the product of step 3: Glyoxylate + L-Glutamate => 2-Oxoglutarate + Glycine. Glycine + 2-Oxoglutarate <=> Glyoxylate + L-Glutamate (R00372, EC 2.6.1.44). Catalysed by alanine-glyoxylate transaminase / (R)-3-amino-2-methylpropionate-pyruvate transaminase: AGXT2 (118656733); alanine-glyoxylate transaminase / serine-glyoxylate transaminase / serine-pyruvate transaminase: AGXT (118661587).
* Alternative to step 5: Glyoxylate => Glycine. L-Alanine + Glyoxylate <=> Pyruvate + Glycine (R00369, EC 2.6.1.44). Catalysed by alanine-glyoxylate transaminase / (R)-3-amino-2-methylpropionate-pyruvate transaminase: AGXT2; alanine-glyoxylate transaminase / serine-glyoxylate transaminase / serine-pyruvate transaminase: AGXT.
6) Glycine => L-Serine. 5,10-Methylenetetrahydrofolate + Glycine + H2O <=> Tetrahydrofolate + L-Serine (R00945, EC 2.1.2.1). Catalysed by glycine hydroxymethyltransferase: SHMT1 (118649396), SHMT2 (118651523).
7) L-Serine + Glyoxylate <=> Hydroxypyruvate + Glycine (R00588, EC 2.6.1.45). Catalysed by alanine-glyoxylate transaminase / serine-glyoxylate transaminase / serine-pyruvate transaminase: AGXT.
8) Hydroxypyruvate => D-Glycerate. Reaction R01388 or R01392. No gene is listed for this step.
9) D-Glycerate => 3-Phospho-D-glycerate. Reaction R01514. No gene is listed for this step.
10) From the product of step 7: Glycine => Ammonia. Reaction R01221 (GLDC, DLD, AMT, 118662072, 118663720, 118666526, GCSH), as in step 4 of module M00621.

[Malonate semialdehyde pathway, propanoyl-CoA => acetyl-CoA (module M00013, partly present)]
1) Propanoyl-CoA => Propenoyl-CoA. Electron-transferring flavoprotein + Propanoyl-CoA <=> Reduced electron-transferring flavoprotein + Propenoyl-CoA (R04432, EC 1.3.8.1). Catalysed by butyryl-CoA dehydrogenase: ACADS (118678610). Alternatively: Propanoyl-CoA + Oxygen <=> Propenoyl-CoA + Hydrogen peroxide (R12356, EC 1.3.3.6). Catalysed by acyl-CoA oxidase: ACOX3 (118666083), ACOX1 (118671140).
2) Propenoyl-CoA => 3-Hydroxypropionyl-CoA. 3-Hydroxypropionyl-CoA <=> Propenoyl-CoA + H2O (R03045, EC 4.2.1.17). Catalysed by enoyl-CoA hydratase: ECHS1 (118669672).
3) 3-Hydroxypropionyl-CoA => 3-Hydroxypropanoate. 3-Hydroxypropanoate + CoA <=> 3-Hydroxypropionyl-CoA + H2O (R03158, EC 3.1.2.4). Catalysed by 3-hydroxyisobutyryl-CoA hydrolase: HIBCH (118661177).
4) 3-Hydroxypropanoate => 3-Oxopropanoate. Reaction R01608. No gene is listed for this step.
5) 3-Oxopropanoate => Acetyl-CoA. 3-Oxopropanoate + CoA + NAD+ <=> Acetyl-CoA + CO2 + NADH + H+ (R00705, EC 1.2.1.18, 1.2.1.27). Catalysed by malonate-semialdehyde dehydrogenase (acetylating) / methylmalonate-semialdehyde dehydrogenase: ALDH6A1 (118657893). Alternatively: 3-Oxopropanoate + CoA + NADP+ <=> Acetyl-CoA + CO2 + NADPH + H+ (R00706, EC 1.2.1.18). Catalysed by malonate-semialdehyde dehydrogenase (acetylating) / methylmalonate-semialdehyde dehydrogenase: ALDH6A1.

[C4-dicarboxylic acid cycle, NAD - malic enzyme type (module M00171, partly present)]
1) Phosphoenolpyruvate => Oxaloacetate. Reaction R00345. No gene is listed for this step.
2) Oxaloacetate <=> L-Aspartate. L-Aspartate + 2-Oxoglutarate <=> Oxaloacetate + L-Glutamate (R00355, EC 2.6.1.1). Catalysed by aspartate aminotransferase, cytoplasmic: GOT1L1 (118649561), GOT1 (118669872); aspartate aminotransferase, mitochondrial: GOT2 (118674317).
3) L-Aspartate <=> Oxaloacetate. Reaction R00355 (GOT1L1, GOT1, GOT2), as in step 2 of module M00171.
4) Oxaloacetate <=> (S)-Malate. Reaction R00342 (MDH1, MDH2), as in step 10 of module M00009.
5) (S)-Malate <=> Pyruvate. (S)-Malate + NAD+ <=> Pyruvate + CO2 + NADH + H+ (R00214, EC 1.1.1.38). Catalysed by malate dehydrogenase (oxaloacetate-decarboxylating): ME2 (118663204).
6) Pyruvate <=> L-Alanine. L-Alanine + 2-Oxoglutarate <=> Pyruvate + L-Glutamate (R00258, EC 2.6.1.2). Catalysed by alanine transaminase: GPT (118653102), GPT2 (118673986).
7) L-Alanine <=> Pyruvate. Reaction R00258 (GPT, GPT2), as in step 6 of module M00171.
8) Pyruvate => Phosphoenolpyruvate. Reaction R00206. No gene is listed for this step.

[Further reactions]
* Crotonoyl-CoA <=> (S)-3-Hydroxybutanoyl-CoA. (S)-3-Hydroxybutanoyl-CoA <=> Crotonoyl-CoA + H2O (R03026, EC 4.2.1.17). Catalysed by enoyl-CoA hydratase: ECHS1.
* Acetoacetyl-CoA <=> Acetyl-CoA. 2 Acetyl-CoA <=> CoA + Acetoacetyl-CoA (R00238, EC 2.3.1.9). Catalysed by acetyl-CoA C-acetyltransferase: ACAT2 (118659755), ACAT1 (118664412).
* (2S)-Ethylmalonyl-CoA <=> (2R)-Ethylmalonyl-CoA (R09979, EC 5.1.99.1). Catalysed by methylmalonyl-CoA/ethylmalonyl-CoA epimerase: MCEE.
* Pyruvate => Oxaloacetate. ATP + Pyruvate + HCO3- <=> ADP + Orthophosphate + Oxaloacetate (R00344, EC 6.4.1.1). Catalysed by pyruvate carboxylase: PC (118665238).
* D-Glycerate => 2-Phospho-D-glycerate. D-Glycerate + ATP <=> 2-Phospho-D-glycerate + ADP (R08572, EC 2.7.1.165). Catalysed by glycerate 2-kinase: GLYCTK (118668010).
* Acetate => Acetyl-CoA. ATP + Acetate + CoA <=> AMP + Diphosphate + Acetyl-CoA (R00235, EC 6.2.1.1). Catalysed by acetyl-CoA synthetase: ACSS1 (118662803), ACSS2 (118663749).
* Glycerone => Glycerone phosphate. ATP + Glycerone <=> ADP + Glycerone phosphate (R01011, EC 2.7.1.29). Catalysed by triose/dihydroxyacetone kinase / FAD-AMP lyase (cyclizing): TKFC (118649041).
* (S)-Malate <=> Pyruvate + CO2. (S)-Malate + NADP+ <=> Pyruvate + CO2 + NADPH + H+ (R00216, EC 1.1.1.40). Catalysed by malate dehydrogenase (oxaloacetate-decarboxylating)(NADP+): ME1 (118660003), ME3 (118664550).
* D-Ribose 5-phosphate <=> 5-Phospho-alpha-D-ribose 1-diphosphate. ATP + D-Ribose 5-phosphate <=> AMP + 5-Phospho-alpha-D-ribose 1-diphosphate (R01049, EC 2.7.6.1). Catalysed by ribose-phosphate pyrophosphokinase: 118651171, PRPS2 (118653955), PRPS1 (118654087), 118668171, 118668659.
* 2-Oxoglutarate <=> L-Glutamate. L-Glutamate + NADP+ + H2O <=> 2-Oxoglutarate + Ammonia + NADPH + H+ (R00248, EC 1.4.1.3). Catalysed by glutamate dehydrogenase (NAD(P)+): GLUD1 (118679365).
* Pyruvate => Acetyl-CoA. Pyruvate + CoA + NAD+ <=> Acetyl-CoA + CO2 + NADH + H+ (R00209, EC 1.2.1.104). Catalysed by pyruvate dehydrogenase E1 component subunit alpha: PDHA1 (118653930), PDHA2 (118655527); pyruvate dehydrogenase E1 component subunit beta: PDHB (118667939); dihydrolipoyl dehydrogenase: DLD; pyruvate dehydrogenase E2 component (dihydrolipoyllysine-residue acetyltransferase): DLAT (118664346).
* Butanoyl-CoA => Crotonoyl-CoA. Butanoyl-CoA + FAD <=> FADH2 + Crotonoyl-CoA (R01175, EC 1.3.3.6, 1.3.8.1). Catalysed by acyl-CoA oxidase: ACOX3, ACOX1; butyryl-CoA dehydrogenase: ACADS.
* 2-Oxoglutarate => Succinyl-CoA. 2-Oxoglutarate + CoA + NAD+ <=> Succinyl-CoA + CO2 + NADH + H+ (R08549, EC 1.2.1.105). Catalysed by 2-oxoglutarate dehydrogenase E1 component: OGDH, OGDHL; dihydrolipoyl dehydrogenase: DLD; 2-oxoglutarate dehydrogenase E2 component (dihydrolipoamide succinyltransferase): DLST, 118674021.
* alpha-D-Glucose 6-phosphate <=> beta-D-Fructose 6-phosphate (R02740, EC 5.3.1.9). Catalysed by glucose-6-phosphate isomerase: GPI.
* L-Serine => Ammonia + Pyruvate. L-Serine <=> Pyruvate + Ammonia (R00220, EC 4.3.1.17, 4.3.1.19). Catalysed by L-serine/L-threonine ammonia-lyase: SDS (118678403), SDSL (118678570).
* Ammonia => Carbamoyl phosphate. 2 ATP + Ammonia + CO2 + H2O <=> 2 ADP + Orthophosphate + Carbamoyl phosphate (R00149, EC 6.3.4.16). Catalysed by carbamoyl-phosphate synthase (ammonia): CPS1 (118661701).
* D-Gluconic acid => 6-Phospho-D-gluconate. ATP + D-Gluconic acid <=> ADP + 6-Phospho-D-gluconate (R01737, EC 2.7.1.12). Catalysed by gluconokinase: IDNK (118667427).
* Formaldehyde => Formate. S-Formylglutathione + H2O <=> Formate + Glutathione (R00527, EC 3.1.2.12). Catalysed by S-formylglutathione hydrolase: ESD (118651168).
* Formaldehyde => Formate. S-(Hydroxymethyl)glutathione + NAD+ <=> S-Formylglutathione + NADH + H+ (R06983, EC 1.1.1.284). Catalysed by S-(hydroxymethyl)glutathione dehydrogenase / alcohol dehydrogenase: 118671686, 118675240.
* D-Glucono-1,5-lactone => D-Gluconic acid. D-Glucono-1,5-lactone + H2O <=> D-Gluconic acid (R01519, EC 3.1.1.17). Catalysed by gluconolactonase: RGN (118653256).

[Modules complete in this genome]
* Serine biosynthesis, glycerate-3P => serine (M00020)
* Citrate cycle, first carbon oxidation, oxaloacetate => 2-oxoglutarate (M00010)
* Citrate cycle, second carbon oxidation, 2-oxoglutarate => oxaloacetate (M00011)
* Glycolysis, core module involving three-carbon compounds (M00002)
* Pentose phosphate pathway (Pentose phosphate cycle) (M00004)
* PRPP biosynthesis, ribose-5P => PRPP (M00005)
* Pentose phosphate pathway, oxidative phase, glucose-6P => ribulose-5P (M00006)
* Glycolysis (Embden-Meyerhof pathway), glucose => pyruvate (M00001)
* Pentose phosphate pathway, non-oxidative phase, fructose-6P => ribose-5P (M00007)
* Citrate cycle (TCA cycle, Krebs cycle) (M00009)
* Propanoyl-CoA metabolism, propanoyl-CoA => succinyl-CoA (M00741)
* Glycine cleavage system (M00621)
* Pyruvate oxidation, pyruvate => acetyl-CoA (M00307)
